Pentose and glucuronate interconversions in Verminephrobacter eiseniae
Subsystem of 364317.0 (lanl/friendlyNets), a genome-scale metabolic model of Verminephrobacter eiseniae. It holds 11 reactions and 12 genes.
The model file names no subsystems; reactions are grouped by the subsystem or pathway that their identifiers have in BiGG, VMH, KEGG or MetaCyc, so a group may be only a fragment of its pathway.

1. D-arabinitol:NAD 4-oxidoreductase (rxn03883_c0), EC 1.1.1.11
   D-Lyxitol + NAD <=> D-Lyxulose + NADH + H+  (cytosol)
   Genes: WP_265304958.1

2. ATP:D-xylulose 5-phosphotransferase (rxn01199_c0), EC 2.7.1.17
   ATP + D-Lyxulose => D-Xylulose5-phosphate + ADP + H+  (cytosol)
   Genes: WP_265304959.1

3. ATP:D-ribulose 5-phosphotransferase (rxn01114_c0), EC 2.7.1.16, 2.7.1.47
   D-Ribulose + ATP => ADP + H+ + D-Ribulose5-phosphate  (cytosol)
   Genes: WP_265302548.1

4. D-xylose:NAD+ 1-oxidoreductase (rxn01041_c0), EC 1.1.1.121, 1.1.1.175
   NAD + Xylose <=> D-Xylonolactone + NADH + H+  (cytosol)
   Genes: WP_011808732.1

5. UTP:alpha-D-glucose-1-phosphate uridylyltransferase (rxn00213_c0), EC 2.7.7.9
   UTP + Glucose-1-phosphate => UDP-glucose + PPi  (cytosol)
   Genes: WP_265306077.1

6. D-Xylonate hydro-lyase (rxn01753_c0), EC 4.2.1.82
   D-Xylonate => 2-Dehydro-3-deoxy-D-xylonate + H2O  (cytosol)
   Genes: WP_265306125.1

7. ATP:L-ribulose 5-phosphotransferase (rxn01763_c0), EC 2.7.1.16
   L-Ribulose + ATP => L-ribulose-5-phosphate + ADP + H+  (cytosol)
   Genes: WP_265302548.1

8. D-altronate hydro-lyase (2-dehydro-3-deoxy-D-gluconate-forming) (rxn01122_c0), EC 4.2.1.7
   D-Altronate => H2O + 2-keto-3-deoxygluconate  (cytosol)
   Genes: WP_265304561.1 or WP_265297343.1 or WP_265302441.1

9. D-Mannonate:NAD+ 5-oxidoreductase (rxn01775_c0), EC 1.1.1.57
   D-Mannonate + NAD <=> D-Fructuronate + NADH + H+  (cytosol)
   Genes: WP_265304861.1

10. D-mannonate hydro-lyase (rxn03885_c0), EC 4.2.1.8
   D-Mannonate => H2O + 2-keto-3-deoxygluconate  (cytosol)
   Genes: WP_265304862.1

11. L-lyxose aldose-ketose-isomerase (rxn01394_c0), EC 5.3.1.-
   L-Lyxulose <=> L-Lyxose  (cytosol)
   Genes: WP_011809871.1

Genes: WP_265304958.1, WP_265304959.1, WP_265302548.1, WP_011808732.1, WP_265306077.1, WP_265306125.1, WP_265304561.1, WP_265297343.1, WP_265302441.1, WP_265304861.1, WP_265304862.1, WP_011809871.1